Glycosphingolipid biosynthesis-lacto and neolacto series in Homo sapiens
Subsystem of HS_578T (SysBioChalmers/EnzymeConstrained_humanModels), a genome-scale metabolic model of Homo sapiens. It holds 19 reactions and 14 genes.

1. Lactosylceramide 1, 3-N-Acetyl-Beta-D-Glucosaminyltransferase (HMR_0859), EC 2.4.1.206
   LacCer pool + UDP-N-acetylglucosamine → H+ + lc3Cer + UDP  (cytosol)
   Genes: B3GNT5

2. HMR 0875 (HMR_0875), EC 2.4.1.-
   lc3Cer + UDP-galactose → H+ + paragloboside + UDP  (cytosol)
   Genes: B4GALT1 or B4GALT2 or B4GALT4 or B4GALT3

3. Neolactotetraosylceramide Alpha-2, 3-Sialyltransferase (HMR_0876), EC 2.4.99.10
   CMP-N-acetylneuraminate + paragloboside → CMP + H+ + sialyl-3-paragloboside  (cytosol)
   Genes: ST3GAL6

4. Alpha-N-Acetylneuraminate Alpha-2, 8-Sialyltransferase (HMR_0877), EC 2.4.99.8
   CMP-N-acetylneuraminate + sialyl-3-paragloboside → 3,8-LD1 + CMP + H+  (cytosol)
   Genes: ST8SIA1

5. 4-Galactosyl-N-Acetylglucosaminide 3-Alpha-L-Fucosyltransferase (HMR_0878), EC 2.4.1.152, 2.4.1.-
   GDP-L-fucose + sialyl-3-paragloboside → GDP + H+ + IV3NeuAc,III3Fuc-nLc4Cer  (cytosol)
   Genes: FUT4

6. N-Acetyllactosaminide Beta-1, 3-N-Acetylglucosaminyltransferase (HMR_0889), EC 2.4.1.149, 2.4.1.-
   paragloboside + UDP-N-acetylglucosamine → H+ + nLc5Cer + UDP  (cytosol)
   Genes: B3GNT2 or B4GAT1 or B3GNT4

7. HMR 0890 (HMR_0890), EC 2.4.1.-
   nLc5Cer + UDP-galactose → H+ + nLc6Cer + UDP  (cytosol)
   Genes: B4GALT1 or B4GALT2 or B4GALT4 or B4GALT3

8. HMR_0891, EC 2.4.1.149, 2.4.1.-
   nLc6Cer + UDP-N-acetylglucosamine → H+ + nLc7Cer + UDP  (cytosol)
   Genes: B3GNT2 or B4GAT1 or B3GNT4

9. HMR_0892, EC 2.4.1.-
   nLc7Cer + UDP-galactose → H+ + nLc8Cer + UDP  (cytosol)
   Genes: B3GNT3

10. HMR_0893, EC 2.4.1.152, 2.4.1.65, 2.4.1.-
   GDP-L-fucose + nLc8Cer → G00084 + GDP  (cytosol)
   Genes: FUT4

11. HMR_0894, EC 2.4.1.152, 2.4.1.65, 2.4.1.-
   G00084 + GDP-L-fucose → G00085 + GDP  (cytosol)
   Genes: FUT4

12. HMR_0895, EC 2.4.1.152, 2.4.1.65, 2.4.1.-
   G00085 + GDP-L-fucose → G00086 + GDP  (cytosol)
   Genes: FUT4

13. HMR_0898, EC 2.4.1.69
   GDP-L-fucose + nLc6Cer → GDP + H+ + VI2Fuc-nLc6  (cytosol)
   Genes: FUT2

14. HMR_0899, EC 2.4.1.152, 2.4.1.65, 2.4.1.-
   GDP-L-fucose + VI2Fuc-nLc6 → G00081 + GDP  (cytosol)
   Genes: FUT4

15. HMR_0900, EC 2.4.1.152, 2.4.1.65, 2.4.1.-
   G00081 + GDP-L-fucose → G00082 + GDP  (cytosol)
   Genes: FUT4

16. HMR 0906 (HMR_0906), EC 2.4.1.150
   nLc6Cer + UDP-N-acetylglucosamine → G00077 + H+ + UDP  (cytosol)
   Genes: GCNT2

17. HMR 0910 (HMR_0910), EC 2.4.99.10
   CMP-N-acetylneuraminate + nLc6Cer → CMP + H+ + VI3NeuAc-nLc6Cer  (cytosol)
   Genes: ST3GAL6

18. 4-Galactosyl-N-Acetylglucosaminide 3-Alpha-L-Fucosyltransferase (HMR_0911), EC 2.4.1.152, 2.4.1.65, 2.4.1.-
   GDP-L-fucose + nLc6Cer → GDP + H+ + III3Fuc-nLc6Cer  (cytosol)
   Genes: FUT4

19. UDP-Alpha-D-Galactose:Sphingosine 1-Beta-Galactosyltransferase (HMR_0912), EC 2.4.1.23
   sphingosine + UDP-galactose ⇌ H+ + psychosine + UDP  (cytosol)

Genes: B3GNT5, B4GALT1, B4GALT2, B4GALT4, B4GALT3, ST3GAL6, ST8SIA1, FUT4, B3GNT2, B4GAT1, B3GNT4, B3GNT3, FUT2, GCNT2